Reactions with no subsystem in Dysgonomonas gadei ATCC BAA-286
Subsystem of 742766.3 (emmamglass/ProbioticsAndWomensHealth), a genome-scale metabolic model of Dysgonomonas gadei ATCC BAA-286. It holds 96 reactions and 190 genes.
The model names genes by KEGG entries, such as rhh:E0Z06_11280. These are probably homologs, not this organism's own genes.

1. tRNA containing 5-carboxymethylaminomethyl-2-thiouridine:oxygenoxidoreductase (rxn13976_c), EC 1.5.3.-
   tRNA containing cnm5s2U + O2 + H2O <=> H2O2 + Glyoxalate + tRNA containing 5-aminomethyl-2-thiouridine  (cytosol)
   Genes: rhh:E0Z06_11280

2. S-adenosyl-L-methionine:tRNA 5-methylaminomethyl-2-thiouridinemethyltransferase (rxn14216_c), EC 2.1.1.61
   S-Adenosyl-L-methionine + tRNA containing 5-aminomethyl-2-thiouridine <=> S-Adenosyl-homocysteine + tRNA containing 5-methylaminomethyl-2-thiouridylate + H+  (cytosol)
   Genes: rhh:E0Z06_11280

3. precorrin-6Y C5,15-methyltransferase (decarboxylating) (rxn04051_c), EC 2.1.1.132
   Cobalt-precorrin 6B + 2 S-Adenosyl-L-methionine <=> Cobalt-precorrin 8 + CO2 + 2 S-Adenosyl-homocysteine + H+  (cytosol)
   Genes: meb:Abm4_0117

4. Pled (rxn26310_c), EC 2.7.7.65
   2 GTP <=> 2 PPi + cdiGMP + 2 H+  (cytosol)
   Genes: pek:FFJ24_001360 or mgm:Mmc1_2943 or gsb:GSUB_10625 or cpaf:C6V80_04745 or pseg:D3H65_14115 or ark:D6B99_09295 or caby:Cabys_1654 or mev:Metev_1159 or mmet:MCMEM_0128 or mam:Mesau_03856 or sbx:CA265_01480 or nko:Niako_1300 or arac:E0W69_007880 or stha:NCTC11429_05170 or pcm:AY601_2202 or fln:FLA_1421 or tam:Theam_0166 or ahs:AHALO_0538 or ark:D6B99_10460 or lys:LBYS11_10635 or pep:AQ505_20000 or tjr:TherJR_1765

5. N-Acetylmuramoyl-Ala amidohydrolase (rxn02875_c), EC 3.5.1.28
   N-Acetylmuramoyl-Ala + H2O <=> N-Acetyl-D-muramoate + L-Alanine  (cytosol)
   Genes: bhk:B4U37_15780 or agd:FRZ59_04470 or bis:DXK01_021630 or non:NOS3756_29020 or afla:FHG64_01435 or cth:Cthe_0605 or aoc:Aocu_11930 or cthi:THC_0960 or ssr:SALIVB_1124 or asu:Asuc_0990 or fpf:DCC35_18615 or sse:Ssed_0794 or ocb:CV093_18635 or lys:LBYS11_15145 or btn:BTF1_32901 or dys:G7050_01880 or bdh:GV66_06915

6. Protein biosynthesis (protein_rxn)
   0.5 L-Alanine + 0.25 L-Arginine + 0.5 L-Asparagine + 0.5 L-Aspartate + 0.05 L-Cysteine + 0.25 L-Glutamine + 0.5 L-Glutamate + 0.5 Glycine + 0.05 L-Histidine + 0.5 L-Isoleucine + 0.5 L-Leucine + 0.5 L-Lysine + 0.25 L-Methionine + 0.5 L-Phenylalanine + 0.25 L-Proline + 0.5 L-Serine + 0.5 L-Threonine + 0.05 L-Tryptophan + 0.25 L-Tyrosine + 0.5 L-Valine + H2O + 20 ATP => Protein biosynthesis + 20 ADP + 20 Phosphate  (cytosol)

7. Biomass Reaction (biomass_GmNeg)
   0.4 Protein biosynthesis + 0.15 RNA transcription + 0.05 DNA replication + 0.05 Lipid + 0.2 Cofactor Pool + 20 H2O + 20 ATP => Biomass + 20 ADP + 20 Phosphate  (cytosol)

8. Cyanoglycoside glucohydrolase (rxn32425_c), EC 3.2.1.21
   Cyanoglycoside + H2O <=> Cyanohydrin + D-Glucose  (cytosol)
   Genes: bis:DXK01_002960 or bvs:BARVI_10635 or flm:MY04_4876 or lpk:LACPI_0678 or nso:NIASO_01805 or bfs:BF9343_2818 or bcel:BcellWH2_02159 or dys:G7050_04120 or dys:G7050_02095 or dys:G7050_14995 or lxy:O159_27230 or salh:HMF8227_00894 or ppn:Palpr_1635 or dys:G7050_05330 or bis:DXK01_002555

9. B-Galactosidase (rxn29965_c), EC 3.2.1.108, 3.2.1.23
   Galactose + D-Glucose => LACT + H2O  (cytosol)
   Genes: grc:GI584_08315 or fmg:HYN48_03960 or psac:PSM36_0949 or vbh:CMV30_06060 or tfo:BFO_0300 or alus:STSP2_02529 or dys:G7050_00520 or ttj:TTHB032 or dys:G7050_15035 or fcm:BIW12_10455 or pbas:SMSP2_00788 or dys:G7050_04545 or gma:AciX8_2235 or psn:Pedsa_3402 or ttf:THTE_2820 or dys:G7050_14005 or nia:A8C56_11315 or lrs:PX52LOC_03356 or dys:G7050_08350

10. NADH:(quinone-acceptor) oxidoreductase (rxn06429_c), EC 1.6.5.2
   Vitamin K + NADH + H+ <=> Reduced Vitamin K + NAD  (cytosol)
   Genes: nba:CUN60_06270 or dat:HRM2_16600 or spsy:AZE41_21320 or cvi:CV_0290 or dys:G7050_06885 or chh:A0O34_15875

11. Alpha-Amylase, Amy3, Putative / 1,4-Alpha-D-Glucan Glucanohydrolase, Putative (rxn31228_c), EC 3.2.1.1
   Starch <=> Dextrin  (cytosol)
   Genes: gct:GC56T3_2854 or pdi:BDI_0210 or bth:BT_4690 or aok:A3BBH6_09240

12. 2-oxoglutarate synthase (rxn31312_c), EC 1.2.7.3
   Succinyl-CoA + CO2 + H+ + Reducedferredoxin <=> CoA + 2-Oxoglutarate + Oxidizedferredoxin  (cytosol)
   Genes: bfd:NCTC4823_00585 or dys:G7050_14600 or pdi:BDI_2806 or dys:G7050_15735 or dys:G7050_14610 or dys:G7050_14615 or dys:G7050_14605

13. (FeFe)-hydrogenase (rxn35454_c), EC 1.12.7.2, 1.12.99.-
   2 H+ + 2 Reducedferredoxin <=> 2 Oxidizedferredoxin + H2  (cytosol)
   Genes: vai:BU251_04515 or barc:AOA65_1904 or atm:ANT_22050 or cpo:COPRO5265_0933 or thg:TCELL_1277

14. Zeta Carotene Hydrogen Donor Oxygen Oxidoreductase (rxn31452_c)
   Neurosporene + H2 => zeta-Carotene  (cytosol)
   Genes: ros:CTJ15_13400

15. rxn41598_c, EC 1.18.6.2
   12 Reduced-ferredoxins + 40 H2O + 40 ATP + N2 <=> 12 Oxidized-ferredoxins + 40 ADP + 40 Phosphate + 2 NH3 + 26 H+ + 3 H2  (cytosol)

16. Monocarboxylic acid amide amidohydrolase (rxn06522_c), EC 3.5.1.4
   Monocarboxylic acid amide + H2O <=> NH3 + Carboxylic acid  (cytosol)
   Genes: lagg:B0E33_10030 or vei:Veis_0353 or fbt:D770_25305

17. tRNA-guanine:queuine tRNA-ribosyltransferase (rxn06485_c), EC 2.4.2.29
   Base Q + tRNA guanine <=> tRNA queuine + Guanine  (cytosol)
   Genes: dys:G7050_16170 or psf:PSE_3210

18. 1.3.1.10-RXN (rxn37889_c), EC 1.3.1.104, 1.3.1.39
   Acyl-[acyl-carrier protein] + NADP <=> trans-2,3-Dehydroacyl-[acyl-carrier protein] + NADPH + H+  (cytosol)
   Genes: dys:G7050_04965

19. Melibiose Galactohydrolase (Glc-A) (rxn34775_c)
   H2O + Melibiose <=> Galactose + ALPHA-D-GLUCOSE  (cytosol)
   Genes: dori:FH5T_07695 or bxy:BXY_26080 or orh:Ornrh_1411 or bvu:BVU_0746 or bxy:BXY_26070 or scn:Solca_1514

20. 4-O-beta-D-mannopyranosyl-D-glucopyranose:phosphate alpha-D-mannosyltransferase (rxn16788_c), EC 2.4.1.281
   D-Mannose1-phosphate + ALPHA-D-GLUCOSE => (Glc)1 (Man)1 + Phosphate  (cytosol)
   Genes: dys:G7050_02445 or rix:RO1_18090 or rmr:Rmar_2440

21. Udp-N-Acetyl-D-Galactosamine:D-Glucuronyl-N-Acetyl-1,3-Beta-D-Galactosaminylproteoglycan Beta-1,4-N-Acetylgalactosaminyltransferase (rxn06741_c), EC 2.4.1.175
   D-Glucuronyl-N-acetyl-1,3-beta-D-galactosaminylproteoglycan + UDP-N-acetyl-D-galactosamine <=> N-Acetyl-beta-D-galactosaminyl-1,4-beta-D-glucuronyl-N-acetyl-1,3- beta-D-galactosaminylproteoglycan + UDP  (cytosol)
   Genes: ag:BAC00523 or this:HZT40_01845 or this:HZT40_01820 or cph:Cpha266_2341

22. UDP-N-acetyl-D-glucosamine:protein-O-beta-N-acetyl-D-glucosaminyl transferase (rxn16520_c), EC 2.4.1.255
   [Protein]-L-serine + UDP-N-acetylglucosamine <=> [Protein]-3-O-(N-acetyl-D-glucosaminyl)-L-serine + UDP  (cytosol)
   Genes: cya:CYA_1007 or acy:Anacy_3574 or pft:JBW_01759

23. CTP:tRNA cytidylyltransferase (rxn16221_c), EC 2.7.7.72
   CTP + tRNA with a 3' cytidine <=> tRNA with a 3' CC + PPi + H+  (cytosol)
   Genes: ahs:AHALO_0452 or fjo:Fjoh_4906

24. ATP:tRNA adenylyltransferase (rxn16223_c), EC 2.7.7.72
   tRNA with a 3' CC + ATP <=> tRNA with a 3' CCA end + PPi + H+  (cytosol)
   Genes: ahs:AHALO_0452 or fjo:Fjoh_4906

25. dTDPglucose 4-epimerase (rxn32605_c), EC 5.1.3.2
   dTDPglucose <=> dTDP-galactose  (cytosol)
   Genes: thf:MA03_04450 or och:CES85_0751 or pet:PEIBARAKI_6734 or dys:G7050_10580 or buq:AC233_03335

26. Cytochrome C Oxidase (rxn33884_c), EC 1.7.2.1, 1.9.3.1
   O2 + 4 H+ + 4 Cytochrome c2+ <=> 2 H2O + 4 Cytochrome c3+  (cytosol)
   Genes: hhy:Halhy_4875 or ctt:CtCNB1_3941

27. Purine-Nucleoside:Phosphate Ribosyltransferase (rxn01684_c), EC 2.4.2.1
   Purine + Ribose 1-phosphate => Nebularine + Phosphate  (cytosol)
   Genes: dys:G7050_05560

28. Glycodeoxycholate amidohydrolase (rxn03094_c), EC 3.5.1.24
   Glycodeoxycholate + H2O <=> Deoxycholate + Glycine  (cytosol)
   Genes: parc:CI960_12015 or adp:NCTC12871_00060

29. Taurodeoxycholate amidohydrolase (rxn03095_c), EC 3.5.1.24
   Taurodeoxycholate + H2O <=> Taurine + Deoxycholate  (cytosol)
   Genes: parc:CI960_12015 or adp:NCTC12871_00060

30. Hydrogen Sulfide Nadp Oxidoreductase (rxn31408_c)
   3 H2O + NADP + H2S <=> NADPH + 5 H+ + Sulfite  (cytosol)
   Genes: pfe:PSF113_0889 or palk:PSAKL28_43460 or rpc:RPC_0660

31. O3-Acetyl-L-serine acetate-lyase (adding hydrogen sulfide) (rxn33241_c), EC 2.5.1.47, 2.5.1.49
   H2S2O3 + O-Acetyl-L-serine + trdrd <=> Sulfite + Acetate + H+ + L-Cysteine + trdox  (cytosol)
   Genes: dys:G7050_08075 or dys:G7050_13870 or pfla:Pflav_073950 or dys:G7050_08070

32. O-Succinylhomoserine (Thiol)-Lyase (rxn32907_c), EC 2.5.1.48
   L-Cysteine + O-Succinyl-L-homoserine => Cystathionine + Succinate + H+  (cytosol)
   Genes: evi:Echvi_4510

33. 2'-Deoxyribonucleoside Triphosphate:Oxydized-Thioredoxin 2'-Oxidoreductase (rxn06648_c), EC 1.17.4.2
   2'-Deoxyribonucleoside triphosphate + H2O + trdox <=> Ribonucleoside triphosphate + trdrd  (cytosol)
   Genes: cace:CACET_c36640

34. Nicotinate Nucleotide Pyrophosphate Phosphoribosyltransferase Carboxylating (rxn31437_c)
   3 Quinolinate + H+ + 5 PRPP => 13 CO + 6 PPi + 3 Nicotinate ribonucleotide  (cytosol)
   Genes: dys:G7050_07695

35. R05659 (rxn15544_c)
   2-Inosose => D-2,3-Diketo 4-deoxy-epi-inositol + H2O  (cytosol)
   Genes: add:HUW48_22575 or pmuc:ING2E5A_1063

36. Cellobiose 2-epimerase (rxn15206_c), EC 5.1.3.11
   beta-Cellobiose <=> D-Glucosyl-D-mannose  (cytosol)
   Genes: dys:G7050_02455

37. ATP:adenylylsulfate 3'-phosphotransferase (rxn03372_c), EC 2.7.1.25
   Adenylylselenate + ATP <=> 3'-Phosphoadenylylselenate + ADP + H+  (cytosol)
   Genes: lpav:PLANPX_0184 or gak:X907_0578 or bob:GN304_01215 or bbt:BBta_6984 or pmob:HG718_01310 or aol:S58_11700

38. R05617_c (rxn31476_c)
   37 1-4-Dihydroxy-2-naphthoate + 14 Farnesylfarnesylgeraniol <=> 27 CO2 + 14 PPi + 135 H+ + 47 2dmmq7  (cytosol)
   Genes: dys:G7050_13335

39. ATP:N-acetyl-D-hexosamine 1-phosphotransferase (rxn15880_c), EC 2.7.1.162
   N-Acetyl-D-hexosamine + ATP <=> 2-acetamido-2-deoxy-1-O-phosphonato-alpha-D-glucopyranose + ADP + H+  (cytosol)
   Genes: ahe:Arch_0012

40. ATP:N-acetyl-D-glucosamine 1-phosphotransferase (rxn15882_c), EC 2.7.1.162
   ATP + N-Acetyl-beta-D-glucosamine <=> ADP + H+ + 2-acetamido-2-deoxy-1-O-phosphonato-alpha-D-glucopyranose  (cytosol)
   Genes: metg:HT051_00430

41. Histidinol dehydrogenase (rxn28381_c), EC 1.1.1.23
   H2O + 2 NAD + L-Histidinol <=> 2 NADH + 3 H+ + L-Histidine  (cytosol)
   Genes: tpi:TREPR_3204 or dys:G7050_01175

42. Methanol Hydrogen Peroxide Oxidoreductase (rxn31397_c), EC 1.11.1.21, 1.11.1.6, 1.11.1.7
   Methanol + H2O2 => Formaldehyde + 2 H2O  (cytosol)
   Genes: dys:G7050_16870

43. Se-Adenosylselenohomocysteine hydrolase (rxn03378_c), EC 3.3.1.1
   Se-Adenosylselenohomocysteine + H2O <=> Selenohomocysteine + Adenosine  (cytosol)
   Genes: dys:G7050_09055

44. 2-dehydro-L-idonate:NADP+ 5-oxidoreductase (rxn15833_c), EC 1.1.1.274
   2-Dehydro-D-galactonate + NADP <=> 2,5-diketo-D-gluconate + NADPH + H+  (cytosol)
   Genes: sma:SAVERM_1849

45. 3'(2'),5'-BISPHOSPHATE-NUCLEOTIDASE-RXN (rxn32810_c), EC 3.1.3.7
   Adenosine 3-5-bisphosphate + H2O => Phosphate + AMP  (cytosol)
   Genes: pet:PEIBARAKI_6531 or dal:Dalk_2742 or dys:G7050_04910

46. rxn03282 (rxn03282_c), EC 1.1.1.1
   5beta-Cholestane-3alpha,7alpha,26-triol + NAD <=> 3alpha,7alpha-Dihydroxy-5beta-cholestan-26-al + NADH + H+  (cytosol)
   Genes: reh:H16_B0517 or lfu:HR49_11570

47. (S)-2-Acetolactate pyruvate-lyase (carboxylating) (rxn34626_c), EC 2.2.1.6
   2-Hydroxyethyl-ThPP + Pyruvate <=> TPP + (2S)-2-hydroxy-2-methyl-3-oxobutanoate  (cytosol)
   Genes: dys:G7050_07870 or dys:G7050_07855

48. (S)-2-Aceto-2-hydroxybutanoate pyruvate-lyase (carboxylating) (rxn31792_c), EC 2.2.1.6
   2-Oxobutyrate + 2-Hydroxyethyl-ThPP <=> TPP + 2-Aceto-2-hydroxybutanoate  (cytosol)
   Genes: dys:G7050_07870 or dys:G7050_07855

49. 2-Acetolactate pyruvate-lyase (carboxylating) (rxn33391_c), EC 2.2.1.6
   Pyruvate + 2-Hydroxyethyl-ThPP <=> TPP + ALCTT  (cytosol)
   Genes: dys:G7050_07870 or dys:G7050_07855

50. Atp:L-Selenomethione S-Adenosyltransferase (rxn03264_c), EC 2.5.1.6
   H2O + ATP + Selenomethionine <=> Se-Adenosylselenomethionine + Phosphate + PPi + H+  (cytosol)
   Genes: dys:G7050_13385

51. 4-(phosphonooxy)threonine:NAD oxidoreductase (rxn11663_c), EC 1.1.1.262
   NAD + 4-(Phosphonooxy)-threonine => NADH + CO2 + 3-Amino-2-oxopropyl phosphate  (cytosol)
   Genes: pdi:BDI_0187 or rhj:HZY79_12550

52. Fructokinase (rxn33497_c), EC 2.7.1.1, 2.7.1.4
   ATP + D-Fructose <=> ADP + H+ + D-fructose-6-phosphate  (cytosol)
   Genes: bme:BMEI1779 or bxy:BXY_18040 or dys:G7050_17245

53. GDP-mannose:GlcA-beta-(1->2)-D-Man-alpha-(1->3)-D-Glc-beta-(1->4)-D-Glc-alpha-1-diphospho-ditrans,octacis-undecaprenol 4-beta-mannosyltransferase (rxn16582_c), EC 2.4.1.251
   D-GlcA-beta-(1->2)-D-Man-alpha-(1->3)-D-Glc-beta-(1->4)-D-Glc-alpha-1-diphospho-ditrans,octacis-undecaprenol + GDP-mannose <=> D-Man-beta-(1,4)- GlcA-beta-(1,2)-D-Man-alpha-(1,3)-D-Glc-beta-(1,4)-Glc-alpha-1-diphosphoundecaprenol + GDP  (cytosol)
   Genes: cell:CBR65_10410 or smon:AWR27_19960

54. acetyl-CoA:phosphinothricin N-acetyltransferase (rxn15875_c), EC 2.3.1.183
   L-2-Amino-4-(hydroxymethylphosphinyl)butanoate + Acetyl-CoA <=> N-Acetylphinothricin + CoA + H+  (cytosol)
   Genes: rbs:RHODOSMS8_00830 or sxi:SXIM_43020

55. N-acyl-L-homoserine-lactone lactonohydrolase (rxn14399_c), EC 3.1.1.81
   N-Acyl-L-homoserine lactone + H2O <=> N-Acyl-L-homoserine + H+  (cytosol)
   Genes: cbol:CGC65_27230

56. Udp Glucose Nad 6 Oxidoreductase (rxn31394_c)
   H2O + NAD + UDP-glucose => NADH + 4 H+ + UDPglucuronate  (cytosol)
   Genes: dys:G7050_07035

57. Alpha-D-Glucuronate:N-Acetyl-Beta-D-Galactosaminyl-(1->4)-Beta-D-Glucuronosyl-Proteoglycan 3-Beta-Glucuronosyltransferase (rxn07241_c), EC 2.4.1.226
   N-Acetyl-beta-D-galactosaminyl-(1->4)-beta-D- glucuronosylproteoglycan + UDPglucuronate <=> beta-D-Glucuronosyl-(1->3)-N-acetyl-beta-D-galactosaminyl-(1->4)- beta-D-glucuronosylproteoglycan + UDP  (cytosol)
   Genes: ag:BAC00523 or this:HZT40_01845 or this:HZT40_01820 or cph:Cpha266_2341

58. Dihydrolipoamide Dehydrogenase (rxn38078_c), EC 1.8.1.4
   NAD + Dihydrolipoamide <=> NADH + H+ + Lipoamide  (cytosol)
   Genes: dys:G7050_00555

59. 3-Methyl-2-Oxobutanoate:Lipoamide Oxidoreductase(Decarboxylating And Acceptor-2-Methylpropanoylating) (rxn30541_c), EC 1.2.4.4
   Lipoamide + H+ + 3-Methyl-2-oxobutanoate => S-(2-Methylpropionyl)-dihydrolipoamide + CO2  (cytosol)
   Genes: sta:STHERM_c19760 or stq:Spith_2022 or vbs:EGM51_15505 or bth:BT_0312

60. 2-oxoisovalerate dehydrogenase, putative / 3-methyl-2-oxobutanoate dehydrogenase, putative / branched-chain alpha-keto acid dehydrogenase E1 alpha subunit, putative (rxn31250_c), EC 1.2.4.4
   2-Oxo-3-methylvalerate + H+ + Lipoamide <=> S-(2-Methylbutanoyl)-dihydrolipoamide + CO2  (cytosol)
   Genes: sta:STHERM_c19760 or stq:Spith_2022 or vbs:EGM51_15505 or bth:BT_0312

61. [enzyme]-S-sulfanylcysteine:tRNA-uridine sulfurtransferase(ATP-hydrolysing) (rxn14132_c), EC 2.8.1.4
   tRNA uridine + C15812 + ATP <=> tRNA containing s2U + C15811 + PPi + AMP  (cytosol)
   Genes: toh:BCB71_11365

62. Aconitate Hydratase, Glyoxysome (rxn35518_c), EC 4.2.1.3
   Citrate <=> Isocitrate  (cytosol)
   Genes: dys:G7050_01420

63. 4-amino-4-deoxy-alpha-L-arabinopyranosyl ditrans,octacis-undecaprenyl phosphate:KDO2-lipid A 4-amino-4-deoxy-alpha-L-arabinopyranosyltransferase (rxn16623_c), EC 2.4.2.43
   kdo2-lipid a + Undecaprenyl phosphate alpha-L-Ara4N <=> alpha-Kdo-(2->4)-alpha-Kdo-(2->6)-[4-P-L-Ara4N]-lipid A + (2Z,6Z,10Z,14Z,18Z,22Z,26Z,30Z,34E,38E)-3,7,11,15,19,23,27,31,35,39,43-undecamethyltetratetraconta-2,6,10,14,18,22,26,30,34,38,42-undecaen-1-yl phosphate  (cytosol)
   Genes: dat:HRM2_18310

64. UDP-glucose:ditrans,octacis-undecaprenyl-phosphate glucose phosphotransferase (rxn16485_c), EC 2.7.8.31
   (2Z,6Z,10Z,14Z,18Z,22Z,26Z,30Z,34E,38E)-3,7,11,15,19,23,27,31,35,39,43-undecamethyltetratetraconta-2,6,10,14,18,22,26,30,34,38,42-undecaen-1-yl phosphate + UDP-glucose <=> alpha-D-Glucopyranosyl-diphospho-ditrans,octacis-undecaprenol + UMP  (cytosol)
   Genes: bfs:BF9343_2695 or pbor:BSF38_00473

65. Undecaprenyl Phosphate-Alpha-L-Ara4N Transferase (rxn22826_c), EC 2.4.2.43
   Lipid IV(A) + Undecaprenyl phosphate alpha-L-Ara4N <=> Lipid IIA + (2Z,6Z,10Z,14Z,18Z,22Z,26Z,30Z,34E,38E)-3,7,11,15,19,23,27,31,35,39,43-undecamethyltetratetraconta-2,6,10,14,18,22,26,30,34,38,42-undecaen-1-yl phosphate  (cytosol)
   Genes: dat:HRM2_18310

66. Undecaprenyl Phosphate-Alpha-L-Ara4N Transferase (rxn22827_c), EC 2.4.2.43
   kdo2-lipid iva + Undecaprenyl phosphate alpha-L-Ara4N <=> 4'-alpha-L-Ara4N-alpha-KDO-(2->4)-alpha-KDO-(2->6)-lipid IVA + (2Z,6Z,10Z,14Z,18Z,22Z,26Z,30Z,34E,38E)-3,7,11,15,19,23,27,31,35,39,43-undecamethyltetratetraconta-2,6,10,14,18,22,26,30,34,38,42-undecaen-1-yl phosphate  (cytosol)
   Genes: dat:HRM2_18310

67. Protein N6 Octanoyl Lysine Sulfur Sulfurtransferase (rxn31528_c)
   S-Adenosyl-L-methionine + 2 S + Protein N6-(octanoyl)lysine <=> L-Methionine + H+ + 5'-Deoxyadenosine + Protein N6-(lipoyl)lysine  (cytosol)
   Genes: pdi:BDI_2192

68. Glucose 6-Phosphate Dehydrogenase (G6P-A) (rxn35355_c), EC 1.1.1.49
   NADP + 6-O-phosphonato-alpha-D-glucopyranose <=> NADPH + H+ + 6-phospho-D-glucono-1-5-lactone  (cytosol)
   Genes: dys:G7050_09305

69. CDP-Diacylglycerol pyrophostatase (n-C16:0) (rxn08202_c), EC 3.6.1.26
   CDP-1,2-dihexadecanoylglycerol + H2O <=> 1,2-dihexadecanoyl-sn-glycerol 3-phosphate + CMP + H+  (cytosol)

70. Phospholipase A1 (phosphatidate, n-C16:0) (periplasm) (rxn09126_c), EC 3.1.1.32
   H2O + 1,2-dihexadecanoyl-sn-glycerol 3-phosphate <=> 2-hexadecanoyl-sn-glycerol 3-phosphate + H+ + Palmitate  (cytosol)

71. Lysophospholipase L2 (2-acylglycerophosphotidate, n-C16:0) (rxn08820_c), EC 3.1.1.5
   H2O + 2-hexadecanoyl-sn-glycerol 3-phosphate <=> 2 H+ + Glycerol-3-phosphate + Palmitate  (cytosol)

72. Phosphatidylglycerol synthase (n-C14:0) (rxn09109_c), EC 2.7.8.5
   CDP-1,2-ditetradecanoylglycerol + Glycerol-3-phosphate <=> Phosphatidylglycerophosphate ditetradecanoyl + CMP  (cytosol)

73. Lipid composition (lipid_rxn)
   0.005 Phosphatidylglycerophosphate dihexadecanoyl + 0.005 Diglucosyl-1,2 dipalmitoylglycerol + 0.005 Diglucosyl-1,2 dimyristoylglycerol + 0.005 Monoglucosyl-1,2 dimyristoylglycerol + 0.005 Phosphatidylglycerophosphate ditetradecanoyl + 0.005 Phosphatidylglycerol dioctadecanoyl + 0.005 Monoglucosyl-1,2 dipalmitoylglycerol => Lipid  (cytosol)

74. Lysophospholipase L1 (2-acylglycerophosphotidate, n-C18:0) (periplasm) (rxn08801_c), EC 3.1.1.5
   1-octadecanoyl-sn-glycerol 3-phosphate + H2O <=> ocdca + H+ + Glycerol-3-phosphate  (cytosol)

75. Lysophospholipase L2 (2-acylglycerophosphotidate, n-C14:0) (rxn08818_c), EC 3.1.1.5
   2-tetradecanoyl-sn-glycerol 3-phosphate + H2O <=> 2 H+ + Glycerol-3-phosphate + Myristic acid  (cytosol)

76. Phosphatidylglycerol synthase (n-C16:0) (rxn09111_c), EC 2.7.8.5
   Glycerol-3-phosphate + CDP-1,2-dihexadecanoylglycerol <=> CMP + Phosphatidylglycerophosphate dihexadecanoyl  (cytosol)

77. Phospholipase A1 (phosphatidate, n-C14:0) (periplasm) (rxn09124_c), EC 3.1.1.32
   H2O + 1,2-ditetradecanoyl-sn-glycerol 3-phosphate <=> H+ + Myristic acid + 2-tetradecanoyl-sn-glycerol 3-phosphate  (cytosol)

78. Phospholipase A2 (phosphatidate, n-C18:0) (periplasm) (rxn09149_c), EC 3.1.1.4
   H2O + 1,2-dioctadecanoyl-sn-glycerol 3-phosphate <=> 2 H+ + ocdca + 1-octadecanoyl-sn-glycerol 3-phosphate  (cytosol)

79. diacylglycerol kinase (n-C16:0) (rxn34879_c), EC 2.7.1.107
   ATP + 1,2-Diacyl-sn-glycerol dihexadecanoyl <=> ADP + 1,2-dihexadecanoyl-sn-glycerol 3-phosphate  (cytosol)

80. Fatty acid oxidation (tetradecanoate) (rxn10105_c)
   6 NADH + PPi + AMP + 7 Acetyl-CoA + 7 H+ + 6 FADH2 => Myristic acid + 6 H2O + ATP + 6 NAD + 7 CoA + 6 FAD  (cytosol)

81. DNA replication (dna_rxn)
   dATP + 0.5 dCTP + TTP + 0.5 dGTP + 4 ATP + H2O => DNA replication + 4 ADP + 4 Phosphate + PPi  (cytosol)

82. Fatty acid oxidation (n-C16:0) (rxn10104_c)
   7 NADH + PPi + AMP + 8 Acetyl-CoA + 8 H+ + 7 FADH2 => 7 H2O + ATP + 7 NAD + 8 CoA + 7 FAD + Palmitate  (cytosol)

83. RNA transcription (rna_rxn)
   0.5 CTP + 0.5 UTP + 2 ATP + 0.5 GTP + H2O => RNA transcription + 2 ADP + 2 Phosphate + PPi  (cytosol)

84. palmitoyl-UDP-glucosyltransferase (monoglucosyl) (rxn10280_c)
   1,2-Diacyl-sn-glycerol dihexadecanoyl + UDP-glucose <=> Monoglucosyl-1,2 dipalmitoylglycerol + UDP  (cytosol)

85. palmitoyl-UDP-glucosyltransferase (diglucosyl) (rxn10271_c)
   UDP-glucose + Monoglucosyl-1,2 dipalmitoylglycerol <=> UDP + Diglucosyl-1,2 dipalmitoylglycerol  (cytosol)

86. CDP-Diacylglycerol pyrophostatase (n-C14:0) (rxn08200_c), EC 3.6.1.26
   CDP-1,2-ditetradecanoylglycerol + H2O <=> 1,2-ditetradecanoyl-sn-glycerol 3-phosphate + CMP + H+  (cytosol)

87. diacylglycerol kinase (n-C14:0) (rxn08295_c), EC 2.7.1.107
   1,2-Diacyl-sn-glycerol ditetradecanoyl + ATP <=> ADP + 1,2-ditetradecanoyl-sn-glycerol 3-phosphate  (cytosol)

88. Cofactor Pool (cofactor_rxn)
   0.005 Mn2+ + 0.005 K+ + 0.005 BIOT + 0.005 PAN + 0.005 Pyridoxol + 0.005 Folate + 0.005 Nicotinamide + 0.005 ABEE + 0.005 Riboflavin + 0.005 Thiamin + 0.005 Co2+ + 0.005 Mg + 0.005 Na+ + 0.005 Ca2+ + 0.005 Fe2+ + 0.005 Cl- + 0.005 Acetyl-CoA + 0.0005 CoA + 0.0005 FAD + 0.005 NAD + 0.005 NADH + 0.005 NADP + 0.005 NADPH + 0.005 ATP + 0.005 ADP + 0.5 Phosphate + 0.005 PPi + 0.005 GTP + 0.005 GDP => Cofactor Pool  (cytosol)

89. myristoyl-UDP-glucosyltransferase (monoglucosyl) (rxn10281_c)
   UDP-glucose + 1,2-Diacyl-sn-glycerol ditetradecanoyl <=> UDP + Monoglucosyl-1,2 dimyristoylglycerol  (cytosol)

90. myristoyl-UDP-glucosyltransferase (diglucosyl) (rxn10272_c)
   UDP-glucose + Monoglucosyl-1,2 dimyristoylglycerol <=> UDP + Diglucosyl-1,2 dimyristoylglycerol  (cytosol)

91. Sodium Pump (rxn18910_c), EC 3.6.3.9, 7.2.2.l
   2 K+ [extracellular] + H2O [extracellular] + ATP [cytosol] + 3 Na+ [extracellular] <=> ADP [cytosol] + Phosphate [cytosol] + H+ [cytosol] + 2 K+ [cytosol] + 3 Na+ [cytosol]

92. Fatty acid oxidation (octadecanoate) (rxn10106_c)
   8 NADH + PPi + AMP + 9 Acetyl-CoA + 9 H+ + 8 FADH2 => 8 H2O + ATP + 8 NAD + 9 CoA + 8 FAD + ocdca  (cytosol)

93. rxn40643_c, EC 1.14.14.47
   3 Reduced-flavodoxins + 4 O2 + 2 L-Arginine + 4 H+ <=> 2 NO + 3 Oxidized-flavodoxins + 4 H2O + 2 Citrulline  (cytosol)

94. Hydrogen selenide:NADP+ oxidoreductase (rxn06418_c), EC 1.8.1.2
   3 H2O + 3 NADPH + Selenide <=> 3 NADP + 10 H+ + Selenite  (cytosol)

95. cardiolipin hydrolase (periplasm, n-C18:0) (rxn08224_c)
   cardiolipin tetraoctadecanoyl + H2O <=> 1,2-dioctadecanoyl-sn-glycerol 3-phosphate + Phosphatidylglycerol dioctadecanoyl  (cytosol)

96. cardiolipin synthase (periplasmic, n-C18:0) (rxn08231_c)
   2 Phosphatidylglycerol dioctadecanoyl <=> Glycerol + cardiolipin tetraoctadecanoyl  (cytosol)

Genes: rhh:E0Z06_11280, pek:FFJ24_001360, mgm:Mmc1_2943, gsb:GSUB_10625, cpaf:C6V80_04745, pseg:D3H65_14115, ark:D6B99_09295, caby:Cabys_1654, mev:Metev_1159, mmet:MCMEM_0128, mam:Mesau_03856, sbx:CA265_01480, nko:Niako_1300, arac:E0W69_007880, stha:NCTC11429_05170, pcm:AY601_2202, fln:FLA_1421, tam:Theam_0166, ahs:AHALO_0538, ark:D6B99_10460, lys:LBYS11_10635, pep:AQ505_20000, tjr:TherJR_1765, bhk:B4U37_15780, agd:FRZ59_04470, bis:DXK01_021630, non:NOS3756_29020, afla:FHG64_01435, cth:Cthe_0605, aoc:Aocu_11930, cthi:THC_0960, ssr:SALIVB_1124, asu:Asuc_0990, fpf:DCC35_18615, sse:Ssed_0794, ocb:CV093_18635, lys:LBYS11_15145, btn:BTF1_32901, dys:G7050_01880, bdh:GV66_06915, bis:DXK01_002960, bvs:BARVI_10635, flm:MY04_4876, lpk:LACPI_0678, nso:NIASO_01805, bfs:BF9343_2818, bcel:BcellWH2_02159, dys:G7050_04120, dys:G7050_02095, dys:G7050_14995, lxy:O159_27230, salh:HMF8227_00894, ppn:Palpr_1635, dys:G7050_05330, bis:DXK01_002555, grc:GI584_08315, fmg:HYN48_03960, psac:PSM36_0949, vbh:CMV30_06060, tfo:BFO_0300, alus:STSP2_02529, dys:G7050_00520, ttj:TTHB032, dys:G7050_15035, fcm:BIW12_10455, pbas:SMSP2_00788, dys:G7050_04545, gma:AciX8_2235, psn:Pedsa_3402, ttf:THTE_2820, dys:G7050_14005, nia:A8C56_11315, lrs:PX52LOC_03356, dys:G7050_08350, nba:CUN60_06270, dat:HRM2_16600, spsy:AZE41_21320, cvi:CV_0290, dys:G7050_06885, chh:A0O34_15875, gct:GC56T3_2854, pdi:BDI_0210, bth:BT_4690, aok:A3BBH6_09240, bfd:NCTC4823_00585, dys:G7050_14600, pdi:BDI_2806, dys:G7050_15735, dys:G7050_14610, dys:G7050_14615, dys:G7050_14605, sta:STHERM_c19760, stq:Spith_2022, vbs:EGM51_15505, bth:BT_0312, lagg:B0E33_10030, vei:Veis_0353, fbt:D770_25305, dys:G7050_16170, psf:PSE_3210, dys:G7050_04965, dori:FH5T_07695, bxy:BXY_26080, orh:Ornrh_1411, bvu:BVU_0746, bxy:BXY_26070, scn:Solca_1514, ag:BAC00523, this:HZT40_01845, this:HZT40_01820, cph:Cpha266_2341, cya:CYA_1007, acy:Anacy_3574, pft:JBW_01759, ahs:AHALO_0452, fjo:Fjoh_4906, thf:MA03_04450, och:CES85_0751, pet:PEIBARAKI_6734, dys:G7050_10580, buq:AC233_03335, vai:BU251_04515, barc:AOA65_1904, atm:ANT_22050, cpo:COPRO5265_0933, thg:TCELL_1277, dys:G7050_08075, dys:G7050_13870, pfla:Pflav_073950, dys:G7050_08070, hhy:Halhy_4875, ctt:CtCNB1_3941, dys:G7050_05560, parc:CI960_12015, adp:NCTC12871_00060, pfe:PSF113_0889, palk:PSAKL28_43460, rpc:RPC_0660, ros:CTJ15_13400, evi:Echvi_4510, cace:CACET_c36640, dys:G7050_07695, bfs:BF9343_2695, pbor:BSF38_00473, add:HUW48_22575, pmuc:ING2E5A_1063, dys:G7050_02455, lpav:PLANPX_0184, gak:X907_0578, bob:GN304_01215, bbt:BBta_6984, pmob:HG718_01310, aol:S58_11700, dys:G7050_13335, ahe:Arch_0012, tpi:TREPR_3204, dys:G7050_01175, dys:G7050_16870, dys:G7050_09055, sma:SAVERM_1849, pet:PEIBARAKI_6531, dal:Dalk_2742, dys:G7050_04910, reh:H16_B0517, lfu:HR49_11570, dys:G7050_07870, dys:G7050_07855, metg:HT051_00430, dys:G7050_13385, pdi:BDI_0187, rhj:HZY79_12550, meb:Abm4_0117, bme:BMEI1779, bxy:BXY_18040, dys:G7050_17245, cell:CBR65_10410, smon:AWR27_19960, rbs:RHODOSMS8_00830, sxi:SXIM_43020, cbol:CGC65_27230, dys:G7050_07035, dys:G7050_02445, rix:RO1_18090, rmr:Rmar_2440, dys:G7050_00555, toh:BCB71_11365, dys:G7050_01420, dat:HRM2_18310, pdi:BDI_2192, dys:G7050_09305